One subsystem of KBase model GCF_000006865.1, a genome-scale metabolic model of Lactococcus lactis subsp. lactis Il1403: 8 reactions and 5 genes.
The model file names no subsystems; reactions are grouped by the subsystem or pathway that their identifiers have in BiGG, VMH, KEGG or MetaCyc, so a group may be only a fragment of its pathway.

- 2-Aceto-2-hydroxybutanoate <=> (R)-3-Hydroxy-3-methyl-2-oxopentanoate in the cytosol. (S)-2-Aceto-2-hydroxybutanoate:NADP+ oxidoreductase (isomerizing) (EC 1.1.1.86, 5.4.99.3), encoded by L0080.
- NADP + 2,3-Dihydroxy-3-methylvalerate <=> NADPH + H+ + (R)-3-Hydroxy-3-methyl-2-oxopentanoate in the cytosol. (R)-2,3-Dihydroxy-3-methylpentanoate:NADP+ oxidoreductase (isomerizing) (EC 1.1.1.86), encoded by L0080.
- 3-Isopropylmalate <=> H2O + 2-Isopropylmaleate in the cytosol. 3-Isopropylmalate hydro-lyase (EC 4.2.1.33), encoded by L0076 or L0075 or (L0076 and L0075).
- 2-Isopropylmalate <=> H2O + 2-Isopropylmaleate in the cytosol. 2-Isopropylmalate hydro-lyase (EC 4.2.1.33), encoded by L0076 or L0075 or (L0076 and L0075).
- NAD + 3-Isopropylmalate <=> NADH + H+ + 2-isopropyl-3-oxosuccinate in the cytosol. 3-Isopropylmalate:NAD+ oxidoreductase (EC 1.1.1.85), encoded by L0074.
- 2,3-Dihydroxy-3-methylvalerate => H2O + 3MOP in the cytosol. (R)-2,3-Dihydroxy-3-methylpentanoate hydro-lyase (EC 4.2.1.9), encoded by L0077.
- NADP + 2,3-Dihydroxy-isovalerate <=> NADPH + H+ + 2-Oxo-3-hydroxyisovalerate in the cytosol. (R)-2,3-Dihydroxy-3-methylbutanoate:NADP+ oxidoreductase (isomerizing) (EC 1.1.1.86), encoded by L0080.
- H2O + Acetyl-CoA + 3-Methyl-2-oxobutanoate => CoA + H+ + 2-Isopropylmalate in the cytosol. acetyl-CoA:3-methyl-2-oxobutanoate C-acetyltransferase (thioester-hydrolysing, carboxymethyl-forming) (EC 2.3.3.13, 4.1.3.12), no gene assigned.

Subsystem: Valine, leucine and isoleucine biosynthesis